One subsystem of Path2Models BMID000000141537, a genome-scale metabolic model of Penicillium chrysogenum (strain ATCC 28089 / DSM 1075 / Wisconsin 54-1255): 15 reactions and 15 genes.
The model assigns no subsystems; reactions are grouped by the KEGG pathway of their KEGG reaction, so a group may be only a fragment of its pathway. Arrows are two-way because the pipeline did not curate directions.

1. 4-imidazolone-5-propanoate:oxygen oxidoreductase, EC 1.14.13.-, 1.17.3.2
   H2O + dioxygen + 4-Imidazolone-5-propanoate ⇌ hydrogen peroxide + hydantoin-5-propionate  (intracellular)
   Genes: Pc16g14770
   KEGG R00069

2. N-Methylhistamine:oxygen oxidoreductase (deaminating) (copper-containing), EC 1.4.3.4
   H2O + N(tele)-methylhistaminium + dioxygen ⇌ NH4(+) + hydrogen peroxide + 1-methylimidazole-4-acetaldehyde  (intracellular)
   Genes: Pc16g03430
   KEGG R04674

3. 3-Methylimidazole acetaldehyde:NAD+ oxidoreductase, EC 1.2.1.5
   H2O + 1-methylimidazole-4-acetaldehyde + NAD(+) ⇌ H(+) + H(+) + NADH(2-) + 3-Methylimidazoleacetic acid  (intracellular)
   Genes: Pc18g02760 or Pc22g17230
   KEGG R04996

4. Imidazole acetaldehyde:NAD+ oxidoreductase, EC 1.2.1.3
   2 H(+) + NADH(2-) + imidazole-4-acetate ⇌ imidazole-4-acetaldehyde + H2O + NAD(+)  (intracellular)
   Genes: Pc06g00180 or Pc21g22810 or Pc22g24860
   KEGG R04065

5. L-histidinal:NAD+ oxidoreductase, EC 1.1.1.23
   H2O + L-histidinal + NAD(+) ⇌ 2 H(+) + NADH(2-) + L-histidine zwitterion  (intracellular)
   Genes: Pc16g14140
   KEGG R01163

6. L-histidine carboxy-lyase (histamine-forming), EC 4.1.1.22, 4.1.1.28
   H(+) + L-histidine zwitterion ⇌ CO(2) + histaminium  (intracellular)
   Genes: Pc14g00240
   KEGG R01167

7. S-adenosyl-L-methionine:L-histidine N-methyltransferase, EC 2.1.1.-
   H(+) + S-adenosyl-L-homocysteine + N(pros)-methyl-L-histidine ⇌ L-histidine zwitterion + S-adenosyl-L-methionine  (intracellular)
   Genes: Pc16g10470
   KEGG R01159

8. L-Histidinol:NAD+ oxidoreductase, EC 1.1.1.23
   H(+) + NADH(2-) + L-histidinal ⇌ L-histidinol(1+) + NAD(+)  (intracellular)
   Genes: Pc16g14140
   KEGG R03012

9. L-Histidinol-phosphate phosphohydrolase, EC 3.1.3.15
   L-histidinol(1+) + phosphate ⇌ L-histidinol phosphate(1-) + H2O  (intracellular)
   Genes: Pc13g06120
   KEGG R03013

10. 5-Amino-2-oxopentanoate:2-oxoglutarate aminotransferase, EC 2.6.1.9
   3-(imidazol-4-yl)-2-oxopropyl phosphate(2-) + L-glutamate ⇌ L-histidinol phosphate(1-) + 2-oxoglutarate  (intracellular)
   Genes: Pc16g12660
   KEGG R03243

11. D-erythro-1-(Imidazol-4-yl)glycerol 3-phosphate hydro-lyase, EC 4.2.1.19
   3-(imidazol-4-yl)-2-oxopropyl phosphate(2-) + H2O ⇌ D-erythro-1-(imidazol-4-yl)glycerol 3-phosphate(2-)  (intracellular)
   Genes: Pc20g11690
   KEGG R03457

12. R04558, EC 2.4.2.-, 4.1.3.-
   H(+) + D-erythro-1-(imidazol-4-yl)glycerol 3-phosphate(2-) + 5-amino-1-(5-phospho-D-ribosyl)imidazole-4-carboxamide(2-) + L-glutamate ⇌ 5-[(5-phospho-1-deoxy-D-ribulos-1-ylimino)methylamino]-1-(5-phospho-D-ribosyl)imidazole-4-carboxamide + L-glutamine zwitterion  (intracellular)
   Genes: Pc21g11360
   KEGG R04558

13. N-(5'-Phospho-D-ribosylformimino)-5-amino-1- (5''-phospho-D-ribosyl)-4-imidazolecarboxamide ketol-isomerase, EC 5.3.1.16
   1-(5-phospho-D-ribosyl)-5-[(5-phospho-D-ribosylamino)methylideneamino]imidazole-4-carboxamide(4-) ⇌ 5-[(5-phospho-1-deoxy-D-ribulos-1-ylimino)methylamino]-1-(5-phospho-D-ribosyl)imidazole-4-carboxamide  (intracellular)
   Genes: Pc12g06840
   KEGG R04640

14. 1-(5-phospho-D-ribosyl)-AMP 1,6-hydrolase, EC 3.5.4.19
   1-(5-phospho-D-ribosyl)-5-[(5-phospho-D-ribosylamino)methylideneamino]imidazole-4-carboxamide(4-) ⇌ 1-(5-phosphoribosyl)-5'-AMP + H2O  (intracellular)
   Genes: Pc16g14140
   KEGG R04037

15. Phosphoribosyl-ATP pyrophosphohydrolase, EC 3.6.1.31
   H(+) + diphosphate(3-) + 1-(5-phosphoribosyl)-5'-AMP ⇌ 1-(5-phospho-D-ribosyl)-ATP + H2O  (intracellular)
   Genes: Pc16g14140
   KEGG R04035

Subsystem: Histidine metabolism